batch_ecHMR2 (SysBioChalmers/EnzymeConstrained_humanModels): Reactions with no subsystem (part 6 of 10)
Organism: Homo sapiens
1834 reactions.

reaction | equation | compartment | EC | gene rule | PMID
(reversible) (No1) | CoA [endoplasmic reticulum] + eicosenoylcarnitine(7) [endoplasmic reticulum] + 2.84608e-06 prot_P43155 [peroxisome] => (13Z)-eicosenoyl-CoA [endoplasmic reticulum] + L-carnitine [endoplasmic reticulum] | several | - | - | -
(No1) | (8Z,11Z)-eicosadienoyl-CoA [endoplasmic reticulum] + L-carnitine [endoplasmic reticulum] + 2.84608e-06 prot_P43155 [peroxisome] => (8Z,11Z)-eicosadienoylcarnitine [endoplasmic reticulum] + CoA [endoplasmic reticulum] | several | - | - | -
(reversible) (No1) | (8Z,11Z)-eicosadienoylcarnitine [endoplasmic reticulum] + CoA [endoplasmic reticulum] + 2.84608e-06 prot_P43155 [peroxisome] => (8Z,11Z)-eicosadienoyl-CoA [endoplasmic reticulum] + L-carnitine [endoplasmic reticulum] | several | - | - | -
(No1) | (5Z,8Z,11Z)-eicosatrienoyl-CoA [endoplasmic reticulum] + L-carnitine [endoplasmic reticulum] + 2.84608e-06 prot_P43155 [peroxisome] => (5Z,8Z,11Z)-eicosatrienoylcarnitine [endoplasmic reticulum] + CoA [endoplasmic reticulum] | several | - | - | -
(reversible) (No1) | (5Z,8Z,11Z)-eicosatrienoylcarnitine [endoplasmic reticulum] + CoA [endoplasmic reticulum] + 2.84608e-06 prot_P43155 [peroxisome] => (5Z,8Z,11Z)-eicosatrienoyl-CoA [endoplasmic reticulum] + L-carnitine [endoplasmic reticulum] | several | - | - | -
(No1) | (13Z)-docosenoyl-CoA [endoplasmic reticulum] + L-carnitine [endoplasmic reticulum] + 2.84608e-06 prot_P43155 [peroxisome] => CoA [endoplasmic reticulum] + docosenoylcarnitine [endoplasmic reticulum] | several | - | - | -
(reversible) (No1) | CoA [endoplasmic reticulum] + docosenoylcarnitine [endoplasmic reticulum] + 2.84608e-06 prot_P43155 [peroxisome] => (13Z)-docosenoyl-CoA [endoplasmic reticulum] + L-carnitine [endoplasmic reticulum] | several | - | - | -
(No1) | (11Z)-docosenoyl-CoA [endoplasmic reticulum] + L-carnitine [endoplasmic reticulum] + 2.84608e-06 prot_P43155 [peroxisome] => CoA [endoplasmic reticulum] + docosenoylcarnitine(11) [endoplasmic reticulum] | several | - | - | -
(reversible) (No1) | CoA [endoplasmic reticulum] + docosenoylcarnitine(11) [endoplasmic reticulum] + 2.84608e-06 prot_P43155 [peroxisome] => (11Z)-docosenoyl-CoA [endoplasmic reticulum] + L-carnitine [endoplasmic reticulum] | several | - | - | -
(No1) | (6Z,9Z,12Z,15Z)-octadecatetraenoyl-CoA [endoplasmic reticulum] + L-carnitine [endoplasmic reticulum] + 2.84608e-06 prot_P43155 [peroxisome] => (6Z,9Z,12Z,15Z)-octadecatetraenoylcarnitine [endoplasmic reticulum] + CoA [endoplasmic reticulum] | several | - | - | -
(reversible) (No1) | (6Z,9Z,12Z,15Z)-octadecatetraenoylcarnitine [endoplasmic reticulum] + CoA [endoplasmic reticulum] + 2.84608e-06 prot_P43155 [peroxisome] => (6Z,9Z,12Z,15Z)-octadecatetraenoyl-CoA [endoplasmic reticulum] + L-carnitine [endoplasmic reticulum] | several | - | - | -
(No1) | (8Z,11Z,14Z,17Z)-eicosatetraenoyl-CoA [endoplasmic reticulum] + L-carnitine [endoplasmic reticulum] + 2.84608e-06 prot_P43155 [peroxisome] => (8Z,11Z,14Z,17Z)-eicosatetraenoylcarnitine [endoplasmic reticulum] + CoA [endoplasmic reticulum] | several | - | - | -
(reversible) (No1) | (8Z,11Z,14Z,17Z)-eicosatetraenoylcarnitine [endoplasmic reticulum] + CoA [endoplasmic reticulum] + 2.84608e-06 prot_P43155 [peroxisome] => (8Z,11Z,14Z,17Z)-eicosatetraenoyl-CoA [endoplasmic reticulum] + L-carnitine [endoplasmic reticulum] | several | - | - | -
(No1) | (5Z,8Z,11Z,14Z,17Z)-eicosapentaenoyl-CoA [endoplasmic reticulum] + L-carnitine [endoplasmic reticulum] + 2.84608e-06 prot_P43155 [peroxisome] => (5Z,8Z,11Z,14Z,17Z)-eicosapentaenoylcarnitine [endoplasmic reticulum] + CoA [endoplasmic reticulum] | several | - | - | -
(reversible) (No1) | (5Z,8Z,11Z,14Z,17Z)-eicosapentaenoylcarnitine [endoplasmic reticulum] + CoA [endoplasmic reticulum] + 2.84608e-06 prot_P43155 [peroxisome] => (5Z,8Z,11Z,14Z,17Z)-eicosapentaenoyl-CoA [endoplasmic reticulum] + L-carnitine [endoplasmic reticulum] | several | - | - | -
(No1) | (7Z,10Z,13Z,16Z,19Z)-docosapentaenoyl-CoA [endoplasmic reticulum] + L-carnitine [endoplasmic reticulum] + 2.84608e-06 prot_P43155 [peroxisome] => (7Z,10Z,13Z,16Z,19Z)-docosapentaenoylcarnitine [endoplasmic reticulum] + CoA [endoplasmic reticulum] | several | - | - | -
(reversible) (No1) | (7Z,10Z,13Z,16Z,19Z)-docosapentaenoylcarnitine [endoplasmic reticulum] + CoA [endoplasmic reticulum] + 2.84608e-06 prot_P43155 [peroxisome] => (7Z,10Z,13Z,16Z,19Z)-docosapentaenoyl-CoA [endoplasmic reticulum] + L-carnitine [endoplasmic reticulum] | several | - | - | -
(No1) | (4Z,7Z,10Z,13Z,16Z,19Z)-docosahexaenoyl-CoA [endoplasmic reticulum] + L-carnitine [endoplasmic reticulum] + 2.84608e-06 prot_P43155 [peroxisome] => CoA [endoplasmic reticulum] + docosahexaenoylcarnitine [endoplasmic reticulum] | several | - | - | -
(reversible) (No1) | CoA [endoplasmic reticulum] + docosahexaenoylcarnitine [endoplasmic reticulum] + 2.84608e-06 prot_P43155 [peroxisome] => (4Z,7Z,10Z,13Z,16Z,19Z)-docosahexaenoyl-CoA [endoplasmic reticulum] + L-carnitine [endoplasmic reticulum] | several | - | - | -
(No1) | (11Z,14Z,17Z)-eicosatrienoyl-CoA [endoplasmic reticulum] + L-carnitine [endoplasmic reticulum] + 2.84608e-06 prot_P43155 [peroxisome] => (11Z,14Z,17Z)-eicosatrienoylcarnitine [endoplasmic reticulum] + CoA [endoplasmic reticulum] | several | - | - | -
(reversible) (No1) | (11Z,14Z,17Z)-eicosatrienoylcarnitine [endoplasmic reticulum] + CoA [endoplasmic reticulum] + 2.84608e-06 prot_P43155 [peroxisome] => (11Z,14Z,17Z)-eicosatrienoyl-CoA [endoplasmic reticulum] + L-carnitine [endoplasmic reticulum] | several | - | - | -
(No1) | 13,16,19-docosatrienoyl-CoA [endoplasmic reticulum] + L-carnitine [endoplasmic reticulum] + 2.84608e-06 prot_P43155 [peroxisome] => 13,16,19-docosatrienoylcarnitine [endoplasmic reticulum] + CoA [endoplasmic reticulum] | several | - | - | -
(reversible) (No1) | 13,16,19-docosatrienoylcarnitine [endoplasmic reticulum] + CoA [endoplasmic reticulum] + 2.84608e-06 prot_P43155 [peroxisome] => 13,16,19-docosatrienoyl-CoA [endoplasmic reticulum] + L-carnitine [endoplasmic reticulum] | several | - | - | -
(No1) | 10,13,16,19-docosatetraenoyl-CoA [endoplasmic reticulum] + L-carnitine [endoplasmic reticulum] + 2.84608e-06 prot_P43155 [peroxisome] => 10,13,16,19-docosatetraenoylcarnitine [endoplasmic reticulum] + CoA [endoplasmic reticulum] | several | - | - | -
(reversible) (No1) | 10,13,16,19-docosatetraenoylcarnitine [endoplasmic reticulum] + CoA [endoplasmic reticulum] + 2.84608e-06 prot_P43155 [peroxisome] => 10,13,16,19-docosatetraenoyl-CoA [endoplasmic reticulum] + L-carnitine [endoplasmic reticulum] | several | - | - | -
(No1) | 12,15,18,21-tetracosatetraenoyl-CoA [endoplasmic reticulum] + L-carnitine [endoplasmic reticulum] + 2.84608e-06 prot_P43155 [peroxisome] => 12,15,18,21-tetracosatetraenoylcarnitine [endoplasmic reticulum] + CoA [endoplasmic reticulum] | several | - | - | -
(reversible) (No1) | 12,15,18,21-tetracosatetraenoylcarnitine [endoplasmic reticulum] + CoA [endoplasmic reticulum] + 2.84608e-06 prot_P43155 [peroxisome] => 12,15,18,21-tetracosatetraenoyl-CoA [endoplasmic reticulum] + L-carnitine [endoplasmic reticulum] | several | - | - | -
(No1) | (7Z,10Z,13Z,16Z)-docosatetraenoyl-CoA [endoplasmic reticulum] + L-carnitine [endoplasmic reticulum] + 2.84608e-06 prot_P43155 [peroxisome] => CoA [endoplasmic reticulum] + ocosatetraenoylcarnitine [endoplasmic reticulum] | several | - | - | -
(reversible) (No1) | CoA [endoplasmic reticulum] + ocosatetraenoylcarnitine [endoplasmic reticulum] + 2.84608e-06 prot_P43155 [peroxisome] => (7Z,10Z,13Z,16Z)-docosatetraenoyl-CoA [endoplasmic reticulum] + L-carnitine [endoplasmic reticulum] | several | - | - | -
(No1) | (4Z,7Z,10Z,13Z,16Z)-docosapentaenoyl-CoA [endoplasmic reticulum] + L-carnitine [endoplasmic reticulum] + 2.84608e-06 prot_P43155 [peroxisome] => (4Z,7Z,10Z,13Z,16Z)-docosapentaenoylcarnitine [endoplasmic reticulum] + CoA [endoplasmic reticulum] | several | - | - | -
(reversible) (No1) | (4Z,7Z,10Z,13Z,16Z)-docosapentaenoylcarnitine [endoplasmic reticulum] + CoA [endoplasmic reticulum] + 2.84608e-06 prot_P43155 [peroxisome] => (4Z,7Z,10Z,13Z,16Z)-docosapentaenoyl-CoA [endoplasmic reticulum] + L-carnitine [endoplasmic reticulum] | several | - | - | -
(No1) | (11Z,14Z)-eicosadienoyl-CoA [endoplasmic reticulum] + L-carnitine [endoplasmic reticulum] + 2.84608e-06 prot_P43155 [peroxisome] => CoA [endoplasmic reticulum] + eicosadienoylcarnitine [endoplasmic reticulum] | several | - | - | -
(reversible) (No1) | CoA [endoplasmic reticulum] + eicosadienoylcarnitine [endoplasmic reticulum] + 2.84608e-06 prot_P43155 [peroxisome] => (11Z,14Z)-eicosadienoyl-CoA [endoplasmic reticulum] + L-carnitine [endoplasmic reticulum] | several | - | - | -
(No1) | (13Z,16Z)-docosadienoyl-CoA [endoplasmic reticulum] + L-carnitine [endoplasmic reticulum] + 2.84608e-06 prot_P43155 [peroxisome] => (13Z,16Z)-docosadienoylcarnitine [endoplasmic reticulum] + CoA [endoplasmic reticulum] | several | - | - | -
(reversible) (No1) | (13Z,16Z)-docosadienoylcarnitine [endoplasmic reticulum] + CoA [endoplasmic reticulum] + 2.84608e-06 prot_P43155 [peroxisome] => (13Z,16Z)-docosadienoyl-CoA [endoplasmic reticulum] + L-carnitine [endoplasmic reticulum] | several | - | - | -
(No1) | 10,13,16-docosatrienoyl-CoA [endoplasmic reticulum] + L-carnitine [endoplasmic reticulum] + 2.84608e-06 prot_P43155 [peroxisome] => 10,13,16-docosatrienoylcarnitine [endoplasmic reticulum] + CoA [endoplasmic reticulum] | several | - | - | -
(reversible) (No1) | 10,13,16-docosatrienoylcarnitine [endoplasmic reticulum] + CoA [endoplasmic reticulum] + 2.84608e-06 prot_P43155 [peroxisome] => 10,13,16-docosatrienoyl-CoA [endoplasmic reticulum] + L-carnitine [endoplasmic reticulum] | several | - | - | -
(No1) | (15Z)-tetracosenoyl-CoA [endoplasmic reticulum] + L-carnitine [endoplasmic reticulum] + 2.84608e-06 prot_P43155 [peroxisome] => (15Z)-tetracosenoylcarnitine [endoplasmic reticulum] + CoA [endoplasmic reticulum] | several | - | - | -
(reversible) (No1) | (15Z)-tetracosenoylcarnitine [endoplasmic reticulum] + CoA [endoplasmic reticulum] + 2.84608e-06 prot_P43155 [peroxisome] => (15Z)-tetracosenoyl-CoA [endoplasmic reticulum] + L-carnitine [endoplasmic reticulum] | several | - | - | -
(No1) | (9Z,12Z,15Z,18Z,21Z)-tetracosapentaenoyl-CoA [endoplasmic reticulum] + L-carnitine [endoplasmic reticulum] + 2.84608e-06 prot_P43155 [peroxisome] => (9Z,12Z,15Z,18Z,21Z)-tetracosapentaenoylcarnitine [endoplasmic reticulum] + CoA [endoplasmic reticulum] | several | - | - | -
(reversible) (No1) | (9Z,12Z,15Z,18Z,21Z)-tetracosapentaenoylcarnitine [endoplasmic reticulum] + CoA [endoplasmic reticulum] + 2.84608e-06 prot_P43155 [peroxisome] => (9Z,12Z,15Z,18Z,21Z)-tetracosapentaenoyl-CoA [endoplasmic reticulum] + L-carnitine [endoplasmic reticulum] | several | - | - | -
(No1) | (9Z,12Z,15Z,18Z)-tetracosatetraenoyl-CoA [endoplasmic reticulum] + L-carnitine [endoplasmic reticulum] + 2.84608e-06 prot_P43155 [peroxisome] => (9Z,12Z,15Z,18Z)-tetracosatetraenoylcarnitine [endoplasmic reticulum] + CoA [endoplasmic reticulum] | several | - | - | -
(reversible) (No1) | (9Z,12Z,15Z,18Z)-tetracosatetraenoylcarnitine [endoplasmic reticulum] + CoA [endoplasmic reticulum] + 2.84608e-06 prot_P43155 [peroxisome] => (9Z,12Z,15Z,18Z)-tetracosatetraenoyl-CoA [endoplasmic reticulum] + L-carnitine [endoplasmic reticulum] | several | - | - | -
(No1) | (6Z,9Z,12Z,15Z,18Z)-tetracosapentaenoyl-CoA [endoplasmic reticulum] + L-carnitine [endoplasmic reticulum] + 2.84608e-06 prot_P43155 [peroxisome] => (6Z,9Z,12Z,15Z,18Z)-tetracosapentaenoylcarnitine [endoplasmic reticulum] + CoA [endoplasmic reticulum] | several | - | - | -
(reversible) (No1) | (6Z,9Z,12Z,15Z,18Z)-tetracosapentaenoylcarnitine [endoplasmic reticulum] + CoA [endoplasmic reticulum] + 2.84608e-06 prot_P43155 [peroxisome] => (6Z,9Z,12Z,15Z,18Z)-tetracosapentaenoyl-CoA [endoplasmic reticulum] + L-carnitine [endoplasmic reticulum] | several | - | - | -
(No1) | (6Z,9Z,12Z,15Z,18Z,21Z)-tetracosahexaenoyl-CoA [endoplasmic reticulum] + L-carnitine [endoplasmic reticulum] + 2.84608e-06 prot_P43155 [peroxisome] => (6Z,9Z,12Z,15Z,18Z,21Z)-tetracosahexaenoylcarnitine [endoplasmic reticulum] + CoA [endoplasmic reticulum] | several | - | - | -
(reversible) (No1) | (6Z,9Z,12Z,15Z,18Z,21Z)-tetracosahexaenoylcarnitine [endoplasmic reticulum] + CoA [endoplasmic reticulum] + 2.84608e-06 prot_P43155 [peroxisome] => (6Z,9Z,12Z,15Z,18Z,21Z)-tetracosahexaenoyl-CoA [endoplasmic reticulum] + L-carnitine [endoplasmic reticulum] | several | - | - | -
(reversible) (No1) | acetyl-CoA [endoplasmic reticulum] + L-carnitine [endoplasmic reticulum] + 2.84608e-06 prot_P43155 [peroxisome] => CoA [endoplasmic reticulum] + O-acetylcarnitine [endoplasmic reticulum] | several | - | - | -
(No1) | CoA [endoplasmic reticulum] + O-acetylcarnitine [endoplasmic reticulum] + 2.84608e-06 prot_P43155 [peroxisome] => acetyl-CoA [endoplasmic reticulum] + L-carnitine [endoplasmic reticulum] | several | - | - | -
(reversible) (No1) | L-carnitine [endoplasmic reticulum] + malonyl-CoA [endoplasmic reticulum] + 2.84608e-06 prot_P43155 [peroxisome] => CoA [endoplasmic reticulum] + malonyl-carnitin [endoplasmic reticulum] | several | - | - | -
(No1) | CoA [endoplasmic reticulum] + malonyl-carnitin [endoplasmic reticulum] + 2.84608e-06 prot_P43155 [peroxisome] => L-carnitine [endoplasmic reticulum] + malonyl-CoA [endoplasmic reticulum] | several | - | - | -
(reversible) (No1) | lauroyl-CoA [endoplasmic reticulum] + L-carnitine [endoplasmic reticulum] + 2.84608e-06 prot_P43155 [peroxisome] => CoA [endoplasmic reticulum] + dodecanoylcarnitine [endoplasmic reticulum] | several | - | - | -
(No1) | CoA [endoplasmic reticulum] + dodecanoylcarnitine [endoplasmic reticulum] + 2.84608e-06 prot_P43155 [peroxisome] => lauroyl-CoA [endoplasmic reticulum] + L-carnitine [endoplasmic reticulum] | several | - | - | -
(reversible) (No1) | L-carnitine [endoplasmic reticulum] + tridecanoyl-CoA [endoplasmic reticulum] + 2.84608e-06 prot_P43155 [peroxisome] => CoA [endoplasmic reticulum] + tridecanoylcarnitine [endoplasmic reticulum] | several | - | - | -
(No1) | CoA [endoplasmic reticulum] + tridecanoylcarnitine [endoplasmic reticulum] + 2.84608e-06 prot_P43155 [peroxisome] => L-carnitine [endoplasmic reticulum] + tridecanoyl-CoA [endoplasmic reticulum] | several | - | - | -
(reversible) (No1) | L-carnitine [endoplasmic reticulum] + myristoyl-CoA [endoplasmic reticulum] + 2.84608e-06 prot_P43155 [peroxisome] => CoA [endoplasmic reticulum] + tetradecanoylcarnitine [endoplasmic reticulum] | several | - | - | -
(No1) | CoA [endoplasmic reticulum] + tetradecanoylcarnitine [endoplasmic reticulum] + 2.84608e-06 prot_P43155 [peroxisome] => L-carnitine [endoplasmic reticulum] + myristoyl-CoA [endoplasmic reticulum] | several | - | - | -
(reversible) (No1) | L-carnitine [endoplasmic reticulum] + pentadecanoyl-CoA [endoplasmic reticulum] + 2.84608e-06 prot_P43155 [peroxisome] => CoA [endoplasmic reticulum] + pentadecanoylcarnitine [endoplasmic reticulum] | several | - | - | -
(No1) | CoA [endoplasmic reticulum] + pentadecanoylcarnitine [endoplasmic reticulum] + 2.84608e-06 prot_P43155 [peroxisome] => L-carnitine [endoplasmic reticulum] + pentadecanoyl-CoA [endoplasmic reticulum] | several | - | - | -
(reversible) (No1) | L-carnitine [endoplasmic reticulum] + palmitoyl-CoA [endoplasmic reticulum] + 2.84608e-06 prot_P43155 [peroxisome] => CoA [endoplasmic reticulum] + L-palmitoylcarnitine [endoplasmic reticulum] | several | - | - | -
(No1) | CoA [endoplasmic reticulum] + L-palmitoylcarnitine [endoplasmic reticulum] + 2.84608e-06 prot_P43155 [peroxisome] => L-carnitine [endoplasmic reticulum] + palmitoyl-CoA [endoplasmic reticulum] | several | - | - | -
(reversible) (No1) | L-carnitine [endoplasmic reticulum] + palmitoleoyl-CoA [endoplasmic reticulum] + 2.84608e-06 prot_P43155 [peroxisome] => CoA [endoplasmic reticulum] + palmitoleoyl-carnitine [endoplasmic reticulum] | several | - | - | -
(No1) | CoA [endoplasmic reticulum] + palmitoleoyl-carnitine [endoplasmic reticulum] + 2.84608e-06 prot_P43155 [peroxisome] => L-carnitine [endoplasmic reticulum] + palmitoleoyl-CoA [endoplasmic reticulum] | several | - | - | -
(reversible) (No1) | heptadecanoyl-CoA [endoplasmic reticulum] + L-carnitine [endoplasmic reticulum] + 2.84608e-06 prot_P43155 [peroxisome] => CoA [endoplasmic reticulum] + heptadecanoylcarnitine [endoplasmic reticulum] | several | - | - | -
(No1) | CoA [endoplasmic reticulum] + heptadecanoylcarnitine [endoplasmic reticulum] + 2.84608e-06 prot_P43155 [peroxisome] => heptadecanoyl-CoA [endoplasmic reticulum] + L-carnitine [endoplasmic reticulum] | several | - | - | -
(reversible) (No1) | L-carnitine [endoplasmic reticulum] + stearoyl-CoA [endoplasmic reticulum] + 2.84608e-06 prot_P43155 [peroxisome] => CoA [endoplasmic reticulum] + stearoylcarnitine [endoplasmic reticulum] | several | - | - | -
(No1) | CoA [endoplasmic reticulum] + stearoylcarnitine [endoplasmic reticulum] + 2.84608e-06 prot_P43155 [peroxisome] => L-carnitine [endoplasmic reticulum] + stearoyl-CoA [endoplasmic reticulum] | several | - | - | -
(reversible) (No1) | cis-vaccenoyl-CoA [endoplasmic reticulum] + L-carnitine [endoplasmic reticulum] + 2.84608e-06 prot_P43155 [peroxisome] => CoA [endoplasmic reticulum] + octadecenoylcarnitine(7) [endoplasmic reticulum] | several | - | - | -
(No1) | CoA [endoplasmic reticulum] + octadecenoylcarnitine(7) [endoplasmic reticulum] + 2.84608e-06 prot_P43155 [peroxisome] => cis-vaccenoyl-CoA [endoplasmic reticulum] + L-carnitine [endoplasmic reticulum] | several | - | - | -
(reversible) (No1) | L-carnitine [endoplasmic reticulum] + oleoyl-CoA [endoplasmic reticulum] + 2.84608e-06 prot_P43155 [peroxisome] => CoA [endoplasmic reticulum] + L-oleoylcarnitine [endoplasmic reticulum] | several | - | - | -
(No1) | CoA [endoplasmic reticulum] + L-oleoylcarnitine [endoplasmic reticulum] + 2.84608e-06 prot_P43155 [peroxisome] => L-carnitine [endoplasmic reticulum] + oleoyl-CoA [endoplasmic reticulum] | several | - | - | -
(reversible) (No1) | L-carnitine [endoplasmic reticulum] + nonadecanoyl-CoA [endoplasmic reticulum] + 2.84608e-06 prot_P43155 [peroxisome] => CoA [endoplasmic reticulum] + nonadecanoylcarnitine [endoplasmic reticulum] | several | - | - | -
(No1) | CoA [endoplasmic reticulum] + nonadecanoylcarnitine [endoplasmic reticulum] + 2.84608e-06 prot_P43155 [peroxisome] => L-carnitine [endoplasmic reticulum] + nonadecanoyl-CoA [endoplasmic reticulum] | several | - | - | -
(reversible) (No1) | eicosanoyl-CoA [endoplasmic reticulum] + L-carnitine [endoplasmic reticulum] + 2.84608e-06 prot_P43155 [peroxisome] => CoA [endoplasmic reticulum] + eicosanoylcarnitine [endoplasmic reticulum] | several | - | - | -
(No1) | CoA [endoplasmic reticulum] + eicosanoylcarnitine [endoplasmic reticulum] + 2.84608e-06 prot_P43155 [peroxisome] => eicosanoyl-CoA [endoplasmic reticulum] + L-carnitine [endoplasmic reticulum] | several | - | - | -
(reversible) (No1) | heneicosanoyl-CoA [endoplasmic reticulum] + L-carnitine [endoplasmic reticulum] + 2.84608e-06 prot_P43155 [peroxisome] => CoA [endoplasmic reticulum] + heneicosanoylcarnitine [endoplasmic reticulum] | several | - | - | -
(No1) | CoA [endoplasmic reticulum] + heneicosanoylcarnitine [endoplasmic reticulum] + 2.84608e-06 prot_P43155 [peroxisome] => heneicosanoyl-CoA [endoplasmic reticulum] + L-carnitine [endoplasmic reticulum] | several | - | - | -
(reversible) (No1) | docosanoyl-CoA [endoplasmic reticulum] + L-carnitine [endoplasmic reticulum] + 2.84608e-06 prot_P43155 [peroxisome] => CoA [endoplasmic reticulum] + docosanoylcarnitine [endoplasmic reticulum] | several | - | - | -
(No1) | CoA [endoplasmic reticulum] + docosanoylcarnitine [endoplasmic reticulum] + 2.84608e-06 prot_P43155 [peroxisome] => docosanoyl-CoA [endoplasmic reticulum] + L-carnitine [endoplasmic reticulum] | several | - | - | -
(reversible) (No1) | L-carnitine [endoplasmic reticulum] + linolenoyl-CoA [endoplasmic reticulum] + 2.84608e-06 prot_P43155 [peroxisome] => CoA [endoplasmic reticulum] + octadecatrienoylcarnitine [endoplasmic reticulum] | several | - | - | -
(No1) | CoA [endoplasmic reticulum] + octadecatrienoylcarnitine [endoplasmic reticulum] + 2.84608e-06 prot_P43155 [peroxisome] => L-carnitine [endoplasmic reticulum] + linolenoyl-CoA [endoplasmic reticulum] | several | - | - | -
(reversible) (No1) | L-carnitine [endoplasmic reticulum] + linoleoyl-CoA [endoplasmic reticulum] + 2.84608e-06 prot_P43155 [peroxisome] => CoA [endoplasmic reticulum] + linoleic-carnitine [endoplasmic reticulum] | several | - | - | -
(No1) | CoA [endoplasmic reticulum] + linoleic-carnitine [endoplasmic reticulum] + 2.84608e-06 prot_P43155 [peroxisome] => L-carnitine [endoplasmic reticulum] + linoleoyl-CoA [endoplasmic reticulum] | several | - | - | -
(reversible) (No1) | gamma-linolenoyl-CoA [endoplasmic reticulum] + L-carnitine [endoplasmic reticulum] + 2.84608e-06 prot_P43155 [peroxisome] => CoA [endoplasmic reticulum] + gamma-linolenoylcarnitine [endoplasmic reticulum] | several | - | - | -
(No1) | CoA [endoplasmic reticulum] + gamma-linolenoylcarnitine [endoplasmic reticulum] + 2.84608e-06 prot_P43155 [peroxisome] => gamma-linolenoyl-CoA [endoplasmic reticulum] + L-carnitine [endoplasmic reticulum] | several | - | - | -
(reversible) (No1) | dihomo-gamma-linolenoyl-CoA [endoplasmic reticulum] + L-carnitine [endoplasmic reticulum] + 2.84608e-06 prot_P43155 [peroxisome] => CoA [endoplasmic reticulum] + eicosatrienoylcarnitine [endoplasmic reticulum] | several | - | - | -
(No1) | CoA [endoplasmic reticulum] + eicosatrienoylcarnitine [endoplasmic reticulum] + 2.84608e-06 prot_P43155 [peroxisome] => dihomo-gamma-linolenoyl-CoA [endoplasmic reticulum] + L-carnitine [endoplasmic reticulum] | several | - | - | -
(reversible) (No1) | arachidonyl-CoA [endoplasmic reticulum] + L-carnitine [endoplasmic reticulum] + 2.84608e-06 prot_P43155 [peroxisome] => arachidonyl-carnitine [endoplasmic reticulum] + CoA [endoplasmic reticulum] | several | - | - | -
(No1) | arachidonyl-carnitine [endoplasmic reticulum] + CoA [endoplasmic reticulum] + 2.84608e-06 prot_P43155 [peroxisome] => arachidonyl-CoA [endoplasmic reticulum] + L-carnitine [endoplasmic reticulum] | several | - | - | -
(reversible) (No1) | L-carnitine [endoplasmic reticulum] + tricosanoyl-CoA [endoplasmic reticulum] + 2.84608e-06 prot_P43155 [peroxisome] => CoA [endoplasmic reticulum] + tricosanoylcarnitine [endoplasmic reticulum] | several | - | - | -
(No1) | CoA [endoplasmic reticulum] + tricosanoylcarnitine [endoplasmic reticulum] + 2.84608e-06 prot_P43155 [peroxisome] => L-carnitine [endoplasmic reticulum] + tricosanoyl-CoA [endoplasmic reticulum] | several | - | - | -
(reversible) (No1) | L-carnitine [endoplasmic reticulum] + tetracosanoyl-CoA [endoplasmic reticulum] + 2.84608e-06 prot_P43155 [peroxisome] => CoA [endoplasmic reticulum] + tetracosanoylcarnitine [endoplasmic reticulum] | several | - | - | -
(No1) | CoA [endoplasmic reticulum] + tetracosanoylcarnitine [endoplasmic reticulum] + 2.84608e-06 prot_P43155 [peroxisome] => L-carnitine [endoplasmic reticulum] + tetracosanoyl-CoA [endoplasmic reticulum] | several | - | - | -
(reversible) (No1) | hexacosanoyl-CoA [endoplasmic reticulum] + L-carnitine [endoplasmic reticulum] + 2.84608e-06 prot_P43155 [peroxisome] => CoA [endoplasmic reticulum] + hexacosanoylcarnitine [endoplasmic reticulum] | several | - | - | -
(No1) | CoA [endoplasmic reticulum] + hexacosanoylcarnitine [endoplasmic reticulum] + 2.84608e-06 prot_P43155 [peroxisome] => hexacosanoyl-CoA [endoplasmic reticulum] + L-carnitine [endoplasmic reticulum] | several | - | - | -
(reversible) (No1) | hexacosenoyl-CoA [endoplasmic reticulum] + L-carnitine [endoplasmic reticulum] + 2.84608e-06 prot_P43155 [peroxisome] => CoA [endoplasmic reticulum] + hexacosenoylcarnitine [endoplasmic reticulum] | several | - | - | -
(No1) | CoA [endoplasmic reticulum] + hexacosenoylcarnitine [endoplasmic reticulum] + 2.84608e-06 prot_P43155 [peroxisome] => hexacosenoyl-CoA [endoplasmic reticulum] + L-carnitine [endoplasmic reticulum] | several | - | - | -
(No1) | (6Z,9Z)-octadecadienoylcarnitine [endoplasmic reticulum] + CoA [endoplasmic reticulum] + 2.84608e-06 prot_P43155 [peroxisome] => (6Z,9Z)-octadecadienoyl-CoA [endoplasmic reticulum] + L-carnitine [endoplasmic reticulum] | several | - | - | -
(No1) | H2O [extracellular] + TAG-chylomicron pool [extracellular] + 0.000155792 prot_P06858 [peroxisome] => 1,2-diacylglycerol-chylomicron pool [extracellular] + fatty acid-chylomicron pool [extracellular] | several | - | - | -
(No1) | FAD [mitochondria] + sn-glycerol-3-phosphate [mitochondria] + 8.34168e-06 prot_P43304 [peroxisome] => DHAP [mitochondria] + FADH2 [mitochondria] | several | - | - | -
(No1) | acyl-CoA-LD-TG2 pool [cytosol] + DHAP [cytosol] + 2.01288e-05 prot_O15228 [peroxisome] => acylglycerone-phosphate [cytosol] + CoA [cytosol] | several | - | - | -
(reversible) (No1) | acylglycerone-phosphate [cytosol] + H+ [cytosol] + NADPH [cytosol] + 5.34188e-06 prot_P14550 [peroxisome] => 1-acylglycerol-3P-LD-TG1 pool [cytosol] + NADP+ [cytosol] | several | - | - | -
(No1) | 1-acylglycerol-3P-LD-TG1 pool [cytosol] + NADP+ [cytosol] + 3.30688e-06 prot_P14550 [peroxisome] => acylglycerone-phosphate [cytosol] + H+ [cytosol] + NADPH [cytosol] | several | - | - | -
(No1) | (2E)-hexacosenoyl-CoA + H2O + 1.52877e-07 prot_Q08426 => 3-hydroxyhexacosanoyl-CoA | peroxisome | - | - | -
(No1) | (2E)-tetracosenoyl-CoA + H2O + 1.52877e-07 prot_Q08426 => 3-hydroxytetracosanoyl-CoA | peroxisome | - | - | -
(No1) | (2E)-docosenoyl-CoA + H2O + 1.52877e-07 prot_Q08426 => 3-hydroxydocosanoyl-CoA | peroxisome | - | - | -
(No1) | (2E)-eicosenoyl-CoA + H2O + 1.52877e-07 prot_Q08426 => 3-hydroxyeicosanoyl-CoA | peroxisome | - | - | -
(No1) | (2E)-octadecenoyl-CoA + H2O + 1.52877e-07 prot_Q08426 => 3-hydroxyoctadecanoyl-CoA | peroxisome | - | - | -
(No1) | (2E)-hexadecenoyl-CoA + H2O + 1.52877e-07 prot_Q08426 => (S)-3-hydroxyhexadecanoyl-CoA | peroxisome | - | - | -
(No1) | (2E)-tetradecenoyl-CoA + H2O + 1.52877e-07 prot_Q08426 => (S)-3-hydroxytetradecanoyl-CoA | peroxisome | - | - | -
(No1) | (2E)-dodecenoyl-CoA + H2O + 1.52877e-07 prot_Q08426 => (S)-3-hydroxydodecanoyl-CoA | peroxisome | - | - | -
(No1) | (2E)-decenoyl-CoA + H2O + 1.52877e-07 prot_Q08426 => (S)-hydroxydecanoyl-CoA | peroxisome | - | - | -
(No1) | (2E)-octenoyl-CoA + H2O + 1.52877e-07 prot_Q08426 => (S)-hydroxyoctanoyl-CoA | peroxisome | - | - | -
(No1) | (2E)-hexenoyl-CoA + H2O + 1.52877e-07 prot_Q08426 => (S)-hydroxyhexanoyl-CoA | peroxisome | - | - | -
(No1) | crotonyl-CoA + H2O + 1.52877e-07 prot_Q08426 => (S)-3-hydroxybutyryl-CoA | peroxisome | - | - | -
(No1) | H2O + trans,cis-2,17-hexacosadienoyl-CoA + 1.52877e-07 prot_Q08426 => 3(S)-hydroxy-hexacosenoyl-CoA | peroxisome | - | - | -
(No1) | H2O + trans,cis-2,15-tetracosadienoyl-CoA + 1.52877e-07 prot_Q08426 => 3(S)-hydroxy-cis-15-tetracosaenoyl-CoA | peroxisome | - | - | -
(No1) | H2O + trans,cis-2,13-docosadienoyl-CoA + 1.52877e-07 prot_Q08426 => 3(S)-hydroxy-13-cis-docosenoyl-CoA | peroxisome | - | - | -
(No1) | H2O + trans,cis-2,11-eicosadienoyl-CoA + 1.52877e-07 prot_Q08426 => 3(S)-hydroxy-11-cis-eicosenoyl-CoA | peroxisome | - | - | -
(No1) | H2O + trans,cis-octadeca-2,9-dienoyl-CoA + 1.52877e-07 prot_Q08426 => (S)-3-hydroxyoleyleoyl-CoA | peroxisome | - | - | -
(No1) | H2O + trans,cis-hexadeca-2,7-dienoyl-CoA + 1.52877e-07 prot_Q08426 => (S)-3-hydroxy-7-hexadecenoyl-CoA | peroxisome | - | - | -
(No1) | H2O + trans,cis-myristo-2,5-dienoyl-CoA + 1.52877e-07 prot_Q08426 => cis-(3S)-hydroxytetradec-5-enoyl-CoA | peroxisome | - | - | -
(No1) | H2O + trans,cis-hexadeca-2,9-dienoyl-CoA + 1.52877e-07 prot_Q08426 => (S)-3-hydroxypalmitoleoyl-CoA | peroxisome | - | - | -
(No1) | H2O + trans,cis-myristo-2,7-dienoyl-CoA + 1.52877e-07 prot_Q08426 => cis-(3S)-hydroxytetradec-7-enoyl-CoA | peroxisome | - | - | -
(No1) | 2(S)-pristanal + H2O + NAD+ + 3.96825e-06 prot_O14832 => (2R,6S,10S)-pristanate + H+ + NADH | peroxisome | - | - | -
(No1) | H2O + trans-2,3-dehydropristanoyl-CoA + 1.52877e-07 prot_Q08426 => 3-hydroxypristanoyl-CoA | peroxisome | - | - | -
(No1) | (4R,8R,12R)-trimethyl-(2E)-tridecenoyl-CoA + H2O + 1.52877e-07 prot_Q08426 => 3(R)-hydroxy-(4R,8R,12R)-trimethyl-tridecanoyl-CoA | peroxisome | - | - | -
(No1) | (2R,6R,10R)-trimethyl-hendecanoyl-CoA + 6.17284e-07 prot_Q9UHK6 => (2S,6R,10R)-trimethyl-hendecanoyl-CoA | peroxisome | - | - | -
(No1) | (2S,6R,10R)-trimethyl-(2E)-hendecenoyl-CoA + H2O + 1.52877e-07 prot_Q08426 => 3(R)-hydroxy-(2S,6R,10)-trimethyl-hendecanoyl-CoA | peroxisome | - | - | -
(No1) | H2O + trans,cis,cis-2,9,12-octadecatrienoyl-CoA + 1.52877e-07 prot_Q08426 => (3S)-3-hydroxylinoleoyl-CoA | peroxisome | - | - | -
(No1) | H2O + trans,cis,cis-2,7,10-hexadecatrienoyl-CoA + 1.52877e-07 prot_Q08426 => (3S)-3-hydroxy-cis,cis-palmito-7,10-dienoyl-CoA | peroxisome | - | - | -
(No1) | H2O + trans-2-cis,cis-5,8-tetradecatrienoyl-CoA + 1.52877e-07 prot_Q08426 => 3(S)-hydroxy-(5Z,8Z)-tetradecadienoyl-CoA | peroxisome | - | - | -
(No1) | H2O + trans,cis-lauro-2,6-dienoyl-CoA + 1.52877e-07 prot_Q08426 => (3S)-3-hydroxydodec-cis-6-enoyl-CoA | peroxisome | - | - | -
(No1) | FAD [mitochondria] + hexanoyl-CoA [mitochondria] + 8.90313e-06 prot_P45954 [peroxisome] => (2E)-hexenoyl-CoA [mitochondria] + FADH2 [mitochondria] | several | - | - | -
(No1) | FAD [mitochondria] + pentanoyl-CoA [mitochondria] + 1.13379e-05 prot_P45954 [peroxisome] => (2E)-pentenoyl-CoA [mitochondria] + FADH2 [mitochondria] | several | - | - | -
(No1) | H2O + trans,cis-2,13-eicosadienoyl-CoA + 1.52877e-07 prot_Q08426 => 3(S)-hydroxy-13-cis-eicosenoyl-CoA | peroxisome | - | - | -
(No1) | H2O + trans,cis-octadeca-2,11-dienoyl-CoA + 1.52877e-07 prot_Q08426 => (S)-3-hydroxy-11-cis-octadecenoyl-CoA | peroxisome | - | - | -
(No1) | 2(R),6-dimethyl-heptanoyl-CoA [mitochondria] + 6.17284e-07 prot_Q9UHK6 [peroxisome] => 2(S),6-dimethyl-heptanoyl-CoA [mitochondria] | several | - | - | -
(No1) | 4-hydroxybenzoate [mitochondria] + all-trans-decaprenyl-diphosphate [mitochondria] + 3.30688e-05 prot_Q96H96 [peroxisome] => 3-decaprenyl-4-hydroxybenzoate [mitochondria] + PPi [mitochondria] | several | - | - | -
(No1) | 3-decaprenyl-4-hydroxybenzoate [mitochondria] + H+ [mitochondria] + NADPH [mitochondria] + O2 [mitochondria] + 2.94256e-06 prot_Q9Y2Z9 [peroxisome] => 3,4-dihydroxy-5-all-trans-decaprenylbenzoate [mitochondria] + H2O [mitochondria] + NADP+ [mitochondria] | several | - | - | -
(No1) | 3,4-dihydroxy-5-all-trans-decaprenylbenzoate [mitochondria] + SAM [mitochondria] + 0.000462963 prot_Q9NZJ6 [peroxisome] => 3-methoxy-4-hydroxy-5-all-trans-decaprenylbenzoate [mitochondria] + SAH [mitochondria] | several | - | - | -
(No1) | 2-methoxy-6-(all-trans-decaprenyl)phenol [mitochondria] + 3 H+ [mitochondria] + NADPH [mitochondria] + O2 [mitochondria] + 2.94256e-06 prot_Q9Y2Z9 [peroxisome] => 2-methoxy-6-all trans-decaprenyl-2-methoxy-1,4-benzoquinol [mitochondria] + H2O [mitochondria] + NADP+ [mitochondria] | several | - | - | -
(No1) | 2-methoxy-6-all trans-decaprenyl-2-methoxy-1,4-benzoquinol [mitochondria] + SAM [mitochondria] + 0.000462963 prot_Q5HYK3 [peroxisome] => 6-methoxy-3-methyl-2-all-trans-decaprenyl-1,4-benzoquinol [mitochondria] + SAH [mitochondria] | several | - | - | -
(No1) | 6-methoxy-3-methyl-2-all-trans-decaprenyl-1,4-benzoquinol [mitochondria] + H+ [mitochondria] + NADPH [mitochondria] + O2 [mitochondria] + 2.94256e-06 prot_Q99807 [peroxisome] => 3-demethylubiquinol-10 [mitochondria] + H2O [mitochondria] + NADP+ [mitochondria] | several | - | - | -
(No1) | 3-demethylubiquinol-10 [mitochondria] + SAM [mitochondria] + 0.000462963 prot_Q9NZJ6 [peroxisome] => 2 H+ [mitochondria] + SAH [mitochondria] + ubiquinol [mitochondria] | several | - | - | -
(No1) | [protein C terminal]-S-farnesyl-L-cysteine [cytosol] + SAM [cytosol] + 0.000462963 prot_O60725 [peroxisome] => [protein C terminal]-S-farnesyl-L-cysteine-methyl ester [cytosol] + SAH [cytosol] | several | - | - | -
(No1) | farnesylcysteine [cytosol] + H2O [cytosol] + O2 [cytosol] + 2.08855 prot_Q9UHG3 [peroxisome] => 2-trans,6-trans-farnesal [cytosol] + cysteine [cytosol] + H2O2 [cytosol] | several | - | - | -
(No1) | H+ [cytosol] + NADH [cytosol] + phylloquinone [cytosol] + 1.44676e-06 prot_P15559 [peroxisome] => NAD+ [cytosol] + phylloquinol [cytosol] | several | - | - | -
(No1) | 3alpha,7alpha,12alpha-trihydroxy-5beta-cholest-24-enoyl-CoA [mitochondria] + H2O [mitochondria] + 2.52525e-07 prot_P51659 [peroxisome] => (24R,25R)3alpha,7alpha,12alpha,24-tetrahydroxy-5beta-cholestanoyl-CoA [mitochondria] | several | - | - | -
(No1) | 22beta-hydroxycholesterol [mitochondria] + H+ [mitochondria] + NADPH [mitochondria] + O2 [mitochondria] + 0.000173611 prot_P05108 [peroxisome] => 20alpha,22beta dihydroxycholesterol [mitochondria] + H2O [mitochondria] + NADP+ [mitochondria] | several | - | - | -
(No1) | 20alpha,22beta dihydroxycholesterol [mitochondria] + H+ [mitochondria] + NADPH [mitochondria] + O2 [mitochondria] + 0.000173611 prot_P05108 [peroxisome] => 2 H2O [mitochondria] + isocaproic-aldehyde [mitochondria] + NADP+ [mitochondria] + pregnenolone [mitochondria] | several | - | - | -
(No1) | 21-deoxycortisol [cytosol] + H2O [cytosol] + NADP+ [cytosol] + 7.14082e-07 prot_P05093 [peroxisome] => 11beta-hydroxyprogesterone [cytosol] + H+ [cytosol] + NADPH [cytosol] + O2 [cytosol] | several | - | - | -
(No1) | corticosterone [mitochondria] + H+ [mitochondria] + NADPH [mitochondria] + O2 [mitochondria] + 4.20875e-06 prot_P19099 [peroxisome] => 18-hydroxycorticosterone [mitochondria] + H2O [mitochondria] + NADP+ [mitochondria] | several | - | - | -
(No1) | 18-hydroxycorticosterone [mitochondria] + H+ [mitochondria] + NADPH [mitochondria] + O2 [mitochondria] + 4.20875e-06 prot_P19099 [peroxisome] => aldosterone [mitochondria] + 2 H2O [mitochondria] + NADP+ [mitochondria] | several | - | - | -
(No1) | H+ [endoplasmic reticulum] + NADPH [endoplasmic reticulum] + O2 [endoplasmic reticulum] + progesterone [endoplasmic reticulum] + 2.17865e-05 prot_P08686 [peroxisome] => 11-deoxycorticosterone [endoplasmic reticulum] + H2O [endoplasmic reticulum] + NADP+ [endoplasmic reticulum] | several | - | - | -
(No1) | 11-deoxycorticosterone [mitochondria] + H+ [mitochondria] + NADPH [mitochondria] + 2 O2 [mitochondria] + 8.41751e-06 prot_P19099 [peroxisome] => aldosterone [mitochondria] + 2 H2O [mitochondria] + NADP+ [mitochondria] | several | - | - | -
(No1) | cholesterol [mitochondria] + H+ [mitochondria] + NADPH [mitochondria] + 2 O2 [mitochondria] + 0.000666134 prot_P05108 [peroxisome] => 2 H2O [mitochondria] + isocaproic-aldehyde [mitochondria] + NADP+ [mitochondria] + pregnenolone [mitochondria] | several | - | - | -
(No1) | H+ [endoplasmic reticulum] + NADPH [endoplasmic reticulum] + O2 [endoplasmic reticulum] + progesterone [endoplasmic reticulum] + 2.17865e-05 prot_P05093 [peroxisome] => 17alpha-hydroxyprogesterone [endoplasmic reticulum] + H2O [endoplasmic reticulum] + NADP+ [endoplasmic reticulum] | several | - | - | -